One subsystem of Listeria_monocytogenes_Finland_1988 (opencobra/cobratoolbox), a genome-scale metabolic model of Listeria monocytogenes: 3 reactions and 3 genes.

- ATP + D-glycerate => 3-Phospho-D-glycerate + ADP + H+ in the cytosol. ATP:(R)-Glycerate 3-Phosphotransferase Ec:2.7.1.31, encoded by 393127.9.peg.2795 or 393127.9.peg.2707.
- Isocitrate + NADP+ <=> oxalatosuccinate(3-) + H+ + NADPH in the cytosol. Isocitrate:NADP+ Oxidoreductase (Decarboxylating) Ec:1.1.1.42, encoded by 393127.9.peg.1575.
- oxalatosuccinate(3-) + H+ => 2-Oxoglutarate + CO2 in the cytosol. Oxalosuccinate:NADP+ Oxidoreductase (Decarboxylating) Ec:1.1.1.42, encoded by 393127.9.peg.1575.

Subsystem: Unassigned